Pathway: Riboflavin metabolism - Lactobacillus johnsonii N6.2
KEGG pathway ljn00740
Organism: Lactobacillus johnsonii N6.2 (Prokaryotes > Bacteria > Bacilli > Lactobacillus)
Derived from the reference map by orthology, which does not show that the pathway is active here.
Class: Metabolism > Metabolism of cofactors and vitamins

## Reactions
* Riboflavin => FMN. ATP + Riboflavin <=> ADP + FMN (R00549, EC 2.7.1.26). Catalysed by riboflavin kinase / FMN adenylyltransferase: T285_03930.
* FMN => FAD. ATP + FMN <=> Diphosphate + FAD (R00161, EC 2.7.7.2). Catalysed by riboflavin kinase / FMN adenylyltransferase: T285_03930.
* FMN => Reduced FMN. Reduced FMN + NAD+ <=> FMN + NADH + H+ (R05705, EC 1.5.1.36). Catalysed by flavin reductase (NADH) subunit 1: T285_08440; flavin reductase (NADH) subunit 2: T285_08435.
* FMN => Reduced FMN. Reduced FMN + NADP+ <=> FMN + NADPH + H+ (R05706, EC 1.5.1.38). Catalysed by FMN reductase (NADPH): T285_01385.
* Riboflavin => Reduced riboflavin. Reduced riboflavin + NAD+ <=> Riboflavin + NADH + H+ (R09750, EC 1.5.1.36). Catalysed by flavin reductase (NADH) subunit 1: T285_08440; flavin reductase (NADH) subunit 2: T285_08435.
* FAD => FADH2. FADH2 + NAD+ <=> FAD + NADH + H+ (R09748, EC 1.5.1.36). Catalysed by flavin reductase (NADH) subunit 1: T285_08440; flavin reductase (NADH) subunit 2: T285_08435.
* Dimethylallyl diphosphate => Dimethylallyl phosphate. Dimethylallyl diphosphate + H2O <=> Dimethylallyl phosphate + Orthophosphate (R12896, EC 3.6.1.-). Catalysed by ADP-ribose diphosphatase: T285_05835.
